Cardiolipin Biosynthesis CL(i-12:0/15:0/19:0/19:0) (SMP0232395)

Organism: Homo sapiens
Category: Metabolite Pathway / Metabolic

Summary:
Cardiolipin (CL) is an important component of the inner mitochondrial membrane where it constitutes about 20% of the total lipid composition. It is essential for the optimal function of numerous enzymes that are involved in mitochondrial energy metabolism (Wikipedia). Cardiolipin biosynthesis occurs mainly in the mitochondria, but there also exists an alternative synthesis route for CDP-diacylglycerol that takes place in the endoplasmic reticulum. This second route may supplement this pathway. All membrane-localized enzymes are coloured dark green in the image. First, dihydroxyacetone phosphate (or glycerone phosphate) from glycolysis is used by the cytosolic enzyme glycerol-3-phosphate dehydrogenase [NAD(+)] to synthesize sn-glycerol 3-phosphate. Second, the mitochondrial outer membrane enzyme glycerol-3-phosphate acyltransferase esterifies an acyl-group to the sn-1 position of sn-glycerol 3-phosphate to form 1-acyl-sn-glycerol 3-phosphate (lysophosphatidic acid or LPA). Third, the enzyme 1-acyl-sn-glycerol-3-phosphate acyltransferase converts LPA into phosphatidic acid (PA or 1,2-diacyl-sn-glycerol 3-phosphate) by esterifying an acyl-group to the sn-2 position of the glycerol backbone. PA is then transferred to the inner mitochondrial membrane to continue cardiolipin synthesis. Fourth, magnesium-dependent phosphatidate cytidylyltransferase catalyzes the conversion of PA into CDP-diacylglycerol. Fifth, CDP-diacylglycerol--glycerol-3-phosphate 3-phosphatidyltransferase synthesizes phosphatidylglycerophosphate (PGP). Sixth, phosphatidylglycerophosphatase and protein-tyrosine phosphatase dephosphorylates PGP to form phosphatidylglycerol (PG). Last, cardiolipin synthase catalyzes the synthesis of cardiolipin by transferring a phosphatidyl group from a second CDP-diacylglycerol to PG. It requires a divalent metal cation cofactor.

Reactions among these elements:
1. Dihydroxyacetone phosphate + NADH => Glycerol 3-phosphate + NAD; catalysed by Glycerol-3-phosphate dehydrogenase [NAD(+)], cytoplasmic (GPD1)
2. Isododecanoyl-CoA + Glycerol 3-phosphate => Coenzyme A + LysoPA(i-12:0/0:0); catalysed by Glycerol-3-phosphate acyltransferase (GPAM)

Proteins:
Glycerol-3-phosphate dehydrogenase [NAD(+)], cytoplasmic (GPD1, P21695); 1-Acyl-sn-glycerol-3-phosphate acyltransferase epsilon (AGPAT5, Q9NUQ2); Phosphatidate cytidylyltransferase 2 (CDS2, O95674); CDP-diacylglycerol--glycerol-3-phosphate 3-phosphatidyltransferase, mitochondrial (PGS1, Q32NB8); Phosphatidylglycerophosphatase and protein-tyrosine phosphatase 1 (PTPMT1, Q8WUK0); Cardiolipin synthase (CRLS1, Q9UJA2); Glycerol-3-phosphate acyltransferase

Genes in the diagram:
GPAM

Metabolites:
CDP-DG(19:0/19:0); Coenzyme A; Cytidine monophosphate; Cytidine triphosphate; Dihydroxyacetone phosphate; Glycerol 3-phosphate; Hydrogen Ion; Isododecanoyl-CoA; LysoPA(i-12:0/0:0); NAD; NADH; Pentadecanoyl-CoA; PG(16:0/16:0); Phosphate; Pyrophosphate; Water

References:
PMID 16678169, PMID 21173190, PMID 22409430, PMID 18238778, PMID 16460752, PMID 24549054, PMID 7772607, PMID 14702039, PMID 17974005